# One carbon pool by folate - Brucella suis bv. 2 Bs143CITA
KEGG pathway bsui00670
Organism: Brucella suis bv. 2 Bs143CITA (Prokaryotes > Bacteria > Alphaproteobacteria > Brucella)
Projected from a reference pathway through KEGG orthologs, so not all of it need apply to this organism.
Class: Metabolism > Metabolism of cofactors and vitamins

## Betaine biosynthesis, choline => betaine (module M00555, complete in this genome)
Step 1: Choline => Betaine aldehyde. Choline + Acceptor <=> Betaine aldehyde + Reduced acceptor (R01025, EC 1.1.99.1). Catalysed by choline dehydrogenase: betA (BSSP1_I1156).
Step 2: Betaine aldehyde => Betaine. Betaine aldehyde + NAD+ + H2O <=> Betaine + NADH + 2 H+ (R02565, EC 1.2.1.8). Catalysed by betaine-aldehyde dehydrogenase: betB (BSSP1_I1157). Alternatively: Betaine aldehyde + NADP+ + H2O <=> Betaine + NADPH + 2 H+ (R02566, EC 1.2.1.8). Catalysed by betaine-aldehyde dehydrogenase: betB.

## C1-unit interconversion, prokaryotes (module M00140, partly present)
Step 1: Tetrahydrofolate <=> 5,10-Methylenetetrahydrofolate. 5,10-Methylenetetrahydrofolate + Glycine + H2O <=> Tetrahydrofolate + L-Serine (R00945, EC 2.1.2.1). Catalysed by glycine hydroxymethyltransferase: glyA (BSSP1_I0942).
Step 2: 5,10-Methylenetetrahydrofolate <=> 5,10-Methenyltetrahydrofolate. 5,10-Methylenetetrahydrofolate + NADP+ <=> 5,10-Methenyltetrahydrofolate + NADPH (R01220, EC 1.5.1.5). Catalysed by methylenetetrahydrofolate dehydrogenase (NADP+) / methenyltetrahydrofolate cyclohydrolase: BSSP1_II0721.
Step 3: 5,10-Methenyltetrahydrofolate <=> 10-Formyltetrahydrofolate. 5,10-Methenyltetrahydrofolate + H2O <=> 10-Formyltetrahydrofolate + H+ (R01655, EC 3.5.4.9). Catalysed by methylenetetrahydrofolate dehydrogenase (NADP+) / methenyltetrahydrofolate cyclohydrolase: BSSP1_II0721.
Step 4: 10-Formyltetrahydrofolate <=> Tetrahydrofolate. Reaction R00943. No gene is listed for this step.

## Methionine degradation (module M00035, partly present)
Step 1: L-Methionine => S-Adenosyl-L-methionine. Orthophosphate + Diphosphate + S-Adenosyl-L-methionine <=> ATP + L-Methionine + H2O (R00177, EC 2.5.1.6). Catalysed by S-adenosylmethionine synthetase: metK (BSSP1_I1957).
Step 2: S-Adenosyl-L-methionine => S-Adenosyl-L-homocysteine. Reaction R04858. No gene is listed for this step.
Step 3: S-Adenosyl-L-homocysteine => L-Homocysteine. S-Adenosyl-L-homocysteine + H2O <=> Adenosine + L-Homocysteine (R00192, EC 3.13.2.1). Catalysed by adenosylhomocysteinase: ahcY (BSSP1_I1896).
Step 4: L-Serine + L-Homocysteine => L-Cystathionine. Reaction R01290. No gene is listed for this step.

## Further reactions
* 5-Methyltetrahydrofolate <=> Tetrahydrofolate. 5-Methyltetrahydrofolate + L-Homocysteine <=> Tetrahydrofolate + L-Methionine (R00946, EC 2.1.1.13). Catalysed by 5-methyltetrahydrofolate--homocysteine methyltransferase: metH (BSSP1_I0187).
* Tetrahydrofolate <=> 5,10-Methylenetetrahydrofolate. [Protein]-S8-aminomethyldihydrolipoyllysine + Tetrahydrofolate <=> Dihydrolipoylprotein + 5,10-Methylenetetrahydrofolate + Ammonia (R04125, EC 2.1.2.10). Catalysed by glycine cleavage system T protein (aminomethyltransferase): gcvT (BSSP1_II0668).
* 5,10-Methylenetetrahydrofolate <=> Dihydrofolate. dUMP + 5,10-Methylenetetrahydrofolate <=> Dihydrofolate + dTMP (R02101, EC 2.1.1.45). Catalysed by thymidylate synthase: BSSP1_I1416.
* Dihydrofolate <=> Tetrahydrofolate. Tetrahydrofolate + NAD+ <=> Dihydrofolate + NADH + H+ (R00936, EC 1.5.1.3). Catalysed by dihydrofolate reductase: BSSP1_I1415.
* Dihydrofolate <=> Tetrahydrofolate. Tetrahydrofolate + NADP+ <=> Dihydrofolate + NADPH + H+ (R00939, EC 1.5.1.3). Catalysed by dihydrofolate reductase: BSSP1_I1415.
* 5,10-Methylenetetrahydrofolate => 5-Methyltetrahydrofolate. 5-Methyltetrahydrofolate + NAD+ <=> 5,10-Methylenetetrahydrofolate + NADH + H+ (R07168, EC 1.5.1.54). Catalysed by methylenetetrahydrofolate reductase (NADH): metF (BSSP1_I1469).
* 5,10-Methenyltetrahydrofolate => Folinic acid. Folinic acid <=> 5,10-Methenyltetrahydrofolate + H2O (R02300, EC 2.1.2.10). Catalysed by glycine cleavage system T protein (aminomethyltransferase): gcvT.
* Folinic acid => 5,10-Methenyltetrahydrofolate. ATP + Folinic acid + H+ <=> ADP + Orthophosphate + 5,10-Methenyltetrahydrofolate (R02301, EC 6.3.3.2). Catalysed by 5-formyltetrahydrofolate cyclo-ligase: BSSP1_II1164.
* 5,10-Methenyltetrahydrofolate => Tetrahydrofolate. 5'-Phosphoribosylglycinamide + 5,10-Methenyltetrahydrofolate + H2O <=> 5'-Phosphoribosyl-N-formylglycinamide + Tetrahydrofolate (R04326, EC 2.1.2.2). Catalysed by phosphoribosylglycinamide formyltransferase 1: purN (BSSP1_I0994).
* 10-Formyltetrahydrofolate => Tetrahydrofolate. 10-Formyltetrahydrofolate + H2O <=> Formate + Tetrahydrofolate (R00944, EC 3.5.1.10). Catalysed by formyltetrahydrofolate deformylase: BSSP1_II0856.
* 10-Formyltetrahydrofolate <=> Tetrahydrofolate. 10-Formyltetrahydrofolate + 5'-Phosphoribosylglycinamide <=> Tetrahydrofolate + 5'-Phosphoribosyl-N-formylglycinamide (R04325, EC 2.1.2.2). Catalysed by phosphoribosylglycinamide formyltransferase 1: purN.
* 10-Formyltetrahydrofolate <=> Tetrahydrofolate. 10-Formyltetrahydrofolate + 1-(5'-Phosphoribosyl)-5-amino-4-imidazolecarboxamide <=> Tetrahydrofolate + 1-(5'-Phosphoribosyl)-5-formamido-4-imidazolecarboxamide (R04560, EC 2.1.2.3). Catalysed by phosphoribosylaminoimidazolecarboxamide formyltransferase / IMP cyclohydrolase: BSSP1_II1257.
* Folate => Tetrahydrofolate. Tetrahydrofolate + 2 NAD+ <=> Folate + 2 NADH + 2 H+ (R00937, EC 1.5.1.3). Catalysed by dihydrofolate reductase: BSSP1_I1415.
* Folate => Tetrahydrofolate. Tetrahydrofolate + 2 NADP+ <=> Folate + 2 NADPH + 2 H+ (R00940, EC 1.5.1.3). Catalysed by dihydrofolate reductase: BSSP1_I1415.
* Folate <=> Dihydrofolate. Dihydrofolate + NAD+ <=> Folate + NADH + H+ (R02235, EC 1.5.1.3). Catalysed by dihydrofolate reductase: BSSP1_I1415.
* Folate <=> Dihydrofolate. Dihydrofolate + NADP+ <=> Folate + NADPH + H+ (R02236, EC 1.5.1.3). Catalysed by dihydrofolate reductase: BSSP1_I1415.

## Other genes on the map
* lpdA-1 (BSSP1_I0572): Dihydrolipoamide dehydrogenase of pyruvate dehydrogenase complex [K00382; EC 1.8.1.4]
* lpdA (BSSP1_I1720): Dihydrolipoamide dehydrogenase of 2-oxoglutarate dehydrogenase [K00382; EC 1.8.1.4]
* BSSP1_II0481: Dihydrolipoamide dehydrogenase of branched-chain alpha-keto acid dehydrogenase [K00382; EC 1.8.1.4]
* gcvP (BSSP1_II0666): Glycine dehydrogenase (decarboxylating) (glycine cleavage system P protein) [K00281; EC 1.4.4.2]
* BSSP1_II0667: glycine cleavage system H protein [K02437]

## Compounds on the reference map, across all species
ATP; S-Adenosyl-L-methionine; S-Adenosyl-L-homocysteine; Glycine; L-Serine; L-Methionine; L-Cysteine; Tetrahydrofolate; Choline; 5,10-Methylenetetrahydrofolate; L-Homocysteine; Adenosine; Sarcosine; 10-Formyltetrahydrofolate; dTMP; dUMP; Dihydrofolate; 5-Methyltetrahydrofolate; 5,10-Methenyltetrahydrofolate; Folate; Betaine aldehyde; 5-Formiminotetrahydrofolate; Betaine; N,N-Dimethylglycine; L-Cystathionine; Folinic acid

## Modules complete in this genome
* Tetrahydrofolate biosynthesis, GTP => THF (M00126)
* Betaine biosynthesis, choline => betaine (M00555)
* Glycine cleavage system (M00621)

## Related pathways
* Glycine, serine and threonine metabolism; Cysteine and methionine metabolism; Folate biosynthesis
